One subsystem of blankName (saracardoso/Metabolic_Models), a genome-scale metabolic model of Homo sapiens: 56 reactions and 3 genes.

1. MAR02591, EC 2.3.1.21
   CoA + O-acetylcarnitine -> acetyl-CoA + L-carnitine  (cytosol)
   Genes: CPT1A or CPT1C or CPT1B
   Evidence: PMID 14598172, 2351134, 6361812, 8132483 Closed in the default model.

2. MAR00159, EC 2.3.1.21
   butyryl-CoA + L-carnitine -> CoA + O-butanoylcarnitine  (cytosol)
   Genes: CPT1A or CPT1C or CPT1B
   Evidence: PMID 12133002, 4475632, 5810070 Closed in the default model.

3. MAR02599, EC 2.3.1.21
   CoA + malonyl-carnitin <-> L-carnitine + malonyl-CoA  (cytosol)
   Genes: CPT1A or CPT1C or CPT1B
   Evidence: PMID 1735445, 1988962, 2355017, 6361812, 7892212

4. MAR02611, EC 2.3.1.21
   (9E)-tetradecenoyl-CoA + L-carnitine <-> CoA + tetradecenoylcarnitine(5)  (cytosol)
   Genes: CPT1A or CPT1C or CPT1B

5. MAR02614, EC 2.3.1.21
   (7Z)-tetradecenoyl-CoA + L-carnitine -> CoA + tetradecenoylcarnitine(7)  (cytosol)
   Genes: CPT1A or CPT1C or CPT1B Closed in the default model.

6. MAR02620, EC 2.3.1.21
   5-tetradecenoyl-CoA + L-carnitine <-> CoA + tetradecenoylcarnitine(9)  (cytosol)
   Genes: CPT1A or CPT1C or CPT1B

7. MAR02623, EC 2.3.1.21
   CoA + pentadecanoylcarnitine <-> L-carnitine + pentadecanoyl-CoA  (cytosol)
   Genes: CPT1A or CPT1C or CPT1B

8. MAR02626, EC 2.3.1.21
   CoA + L-palmitoylcarnitine <-> L-carnitine + palmitoyl-CoA  (cytosol)
   Genes: CPT1A or CPT1C or CPT1B
   Evidence: PMID 1735445, 1988962, 2355017, 6361812, 7892212, 14517221, 9691089, 11790793, 14711372, 11356169, 9344464

9. MAR02633, EC 2.3.1.21
   7-hexadecenoyl-CoA + L-carnitine -> CoA + hexadecenoylcarnitine(9)  (cytosol)
   Genes: CPT1A or CPT1C or CPT1B Closed in the default model.

10. MAR02636, EC 2.3.1.21
   CoA + palmitoleoyl-carnitine <-> L-carnitine + palmitoleoyl-CoA  (cytosol)
   Genes: CPT1A or CPT1C or CPT1B
   Evidence: PMID 1735445, 1988962, 2355017, 6361812, 7892212

11. MAR02642, EC 2.3.1.21
   CoA + heptadecanoylcarnitine <-> heptadecanoyl-CoA + L-carnitine  (cytosol)
   Genes: CPT1A or CPT1C or CPT1B

12. MAR02648, EC 2.3.1.21
   (10Z)-heptadecenoyl-CoA + L-carnitine -> CoA + heptadecenoylcarnitine(7)  (cytosol)
   Genes: CPT1A or CPT1C or CPT1B Closed in the default model.

13. MAR02651, EC 2.3.1.21
   9-heptadecenoyl-CoA + L-carnitine -> CoA + heptadecenoylcarnitine(8)  (cytosol)
   Genes: CPT1A or CPT1C or CPT1B Closed in the default model.

14. MAR02654, EC 2.3.1.21
   CoA + stearoylcarnitine <-> L-carnitine + stearoyl-CoA  (cytosol)
   Genes: CPT1A or CPT1C or CPT1B

15. MAR02657, EC 2.3.1.21
   (13Z)-octadecenoyl-CoA + L-carnitine -> CoA + octadecenoylcarnitine(5)  (cytosol)
   Genes: CPT1A or CPT1C or CPT1B Closed in the default model.

16. MAR02666, EC 2.3.1.21
   (9E)-octadecenoyl-CoA + L-carnitine -> (9E)-octadecenoylcarnitine + CoA  (cytosol)
   Genes: CPT1A or CPT1C or CPT1B Closed in the default model.

17. MAR02669, EC 2.3.1.21
   (7Z)-octadecenoyl-CoA + L-carnitine -> CoA + octadecenoylcarnitine(11)  (cytosol)
   Genes: CPT1A or CPT1C or CPT1B Closed in the default model.

18. MAR02672, EC 2.3.1.21
   (6Z,9Z)-octadecadienoyl-CoA + L-carnitine -> (6Z,9Z)-octadecadienoylcarnitine + CoA  (cytosol)
   Genes: CPT1A or CPT1C or CPT1B Closed in the default model.

19. MAR02678, EC 2.3.1.21
   CoA + eicosanoylcarnitine <-> eicosanoyl-CoA + L-carnitine  (cytosol)
   Genes: CPT1A or CPT1C or CPT1B

20. MAR02681, EC 2.3.1.21
   (13Z)-eicosenoyl-CoA + L-carnitine <-> CoA + eicosenoylcarnitine(7)  (cytosol)
   Genes: CPT1A or CPT1C or CPT1B

21. MAR02684, EC 2.3.1.21
   (11Z)-eicosenoyl-CoA + L-carnitine -> CoA + eicosenoylcarnitine(9)  (cytosol)
   Genes: CPT1A or CPT1C or CPT1B Closed in the default model.

22. MAR02687, EC 2.3.1.21
   9-eicosenoyl-CoA + L-carnitine -> CoA + eicosenoylcarnitine(11)  (cytosol)
   Genes: CPT1A or CPT1C or CPT1B Closed in the default model.

23. MAR02690, EC 2.3.1.21
   (8Z,11Z)-eicosadienoyl-CoA + L-carnitine -> (8Z,11Z)-eicosadienoylcarnitine + CoA  (cytosol)
   Genes: CPT1A or CPT1C or CPT1B Closed in the default model.

24. MAR02693, EC 2.3.1.21
   (5Z,8Z,11Z)-eicosatrienoyl-CoA + L-carnitine -> (5Z,8Z,11Z)-eicosatrienoylcarnitine + CoA  (cytosol)
   Genes: CPT1A or CPT1C or CPT1B Closed in the default model.

25. MAR02699, EC 2.3.1.21
   CoA + heneicosanoylcarnitine <-> heneicosanoyl-CoA + L-carnitine  (cytosol)
   Genes: CPT1A or CPT1C or CPT1B

26. MAR02702, EC 2.3.1.21
   CoA + docosanoylcarnitine <-> docosanoyl-CoA + L-carnitine  (cytosol)
   Genes: CPT1A or CPT1C or CPT1B

27. MAR02705, EC 2.3.1.21
   (13Z)-docosenoyl-CoA + L-carnitine <-> CoA + docosenoylcarnitine  (cytosol)
   Genes: CPT1A or CPT1C or CPT1B

28. MAR02708, EC 2.3.1.21
   (11Z)-docosenoyl-CoA + L-carnitine -> CoA + docosenoylcarnitine(11)  (cytosol)
   Genes: CPT1A or CPT1C or CPT1B Closed in the default model.

29. MAR02711, EC 2.3.1.21
   CoA + octadecatrienoylcarnitine <-> L-carnitine + linolenoyl-CoA  (cytosol)
   Genes: CPT1A or CPT1C or CPT1B

30. MAR02714, EC 2.3.1.21
   (6Z,9Z,12Z,15Z)-octadecatetraenoyl-CoA + L-carnitine -> (6Z,9Z,12Z,15Z)-octadecatetraenoylcarnitine + CoA  (cytosol)
   Genes: CPT1A or CPT1C or CPT1B Closed in the default model.

31. MAR02717, EC 2.3.1.21
   (8Z,11Z,14Z,17Z)-eicosatetraenoyl-CoA + L-carnitine <-> (8Z,11Z,14Z,17Z)-eicosatetraenoylcarnitine + CoA  (cytosol)
   Genes: CPT1A or CPT1C or CPT1B

32. MAR02720, EC 2.3.1.21
   (5Z,8Z,11Z,14Z,17Z)-eicosapentaenoyl-CoA + L-carnitine -> (5Z,8Z,11Z,14Z,17Z)-eicosapentaenoylcarnitine + CoA  (cytosol)
   Genes: CPT1A or CPT1C or CPT1B Closed in the default model.

33. MAR02726, EC 2.3.1.21
   (7Z,10Z,13Z,16Z,19Z)-docosapentaenoyl-CoA + L-carnitine <-> (7Z,10Z,13Z,16Z,19Z)-docosapentaenoylcarnitine + CoA  (cytosol)
   Genes: CPT1A or CPT1C or CPT1B

34. MAR02730, EC 2.3.1.21
   (4Z,7Z,10Z,13Z,16Z,19Z)-docosahexaenoyl-CoA + L-carnitine <-> CoA + docosahexaenoylcarnitine  (cytosol)
   Genes: CPT1A or CPT1C or CPT1B

35. MAR02733, EC 2.3.1.21
   (11Z,14Z,17Z)-eicosatrienoyl-CoA + L-carnitine -> (11Z,14Z,17Z)-eicosatrienoylcarnitine + CoA  (cytosol)
   Genes: CPT1A or CPT1C or CPT1B Closed in the default model.

36. MAR02736, EC 2.3.1.21
   13,16,19-docosatrienoyl-CoA + L-carnitine -> 13,16,19-docosatrienoylcarnitine + CoA  (cytosol)
   Genes: CPT1A or CPT1C or CPT1B Closed in the default model.

37. MAR02739, EC 2.3.1.21
   10,13,16,19-docosatetraenoyl-CoA + L-carnitine -> 10,13,16,19-docosatetraenoylcarnitine + CoA  (cytosol)
   Genes: CPT1A or CPT1C or CPT1B Closed in the default model.

38. MAR02742, EC 2.3.1.21
   CoA + linoleic-carnitine <-> L-carnitine + linoleoyl-CoA  (cytosol)
   Genes: CPT1A or CPT1C or CPT1B
   Evidence: PMID 1735445, 1988962, 2355017, 6361812, 7892212

39. MAR02746, EC 2.3.1.21
   CoA + gamma-linolenoylcarnitine <-> gamma-linolenoyl-CoA + L-carnitine  (cytosol)
   Genes: CPT1A or CPT1C or CPT1B

40. MAR02752, EC 2.3.1.21
   CoA + eicosatrienoylcarnitine <-> dihomo-gamma-linolenoyl-CoA + L-carnitine  (cytosol)
   Genes: CPT1A or CPT1C or CPT1B

41. MAR02759, EC 2.3.1.21
   (7Z,10Z,13Z,16Z)-docosatetraenoyl-CoA + L-carnitine <-> CoA + ocosatetraenoylcarnitine  (cytosol)
   Genes: CPT1A or CPT1C or CPT1B

42. MAR02762, EC 2.3.1.21
   (4Z,7Z,10Z,13Z,16Z)-docosapentaenoyl-CoA + L-carnitine <-> (4Z,7Z,10Z,13Z,16Z)-docosapentaenoylcarnitine + CoA  (cytosol)
   Genes: CPT1A or CPT1C or CPT1B

43. MAR02768, EC 2.3.1.21
   (11Z,14Z)-eicosadienoyl-CoA + L-carnitine <-> CoA + eicosadienoylcarnitine  (cytosol)
   Genes: CPT1A or CPT1C or CPT1B

44. MAR02771, EC 2.3.1.21
   (13Z,16Z)-docosadienoyl-CoA + L-carnitine -> (13Z,16Z)-docosadienoylcarnitine + CoA + H+  (cytosol)
   Genes: CPT1A or CPT1C or CPT1B Closed in the default model.

45. MAR02774, EC 2.3.1.21
   10,13,16-docosatrienoyl-CoA + L-carnitine <-> 10,13,16-docosatrienoylcarnitine + CoA  (cytosol)
   Genes: CPT1A or CPT1C or CPT1B

46. MAR02877, EC 2.3.1.21
   12,15,18,21-tetracosatetraenoyl-CoA + L-carnitine <-> 12,15,18,21-tetracosatetraenoylcarnitine + CoA  (cytosol)
   Genes: CPT1A or CPT1C or CPT1B

47. MAR03032, EC 2.3.1.21
   CoA + L-octanoylcarnitine <-> L-carnitine + octanoyl-CoA  (cytosol)
   Genes: CPT1A or CPT1C or CPT1B
   Evidence: PMID 1735445, 1988962, 2355017, 6361812, 7892212

48. MAR03521
   4(R),8-dimethyl-nonanoyl-CoA + L-carnitine <-> 4,8-dimethylnonanoylcarnitine + CoA  (cytosol)

49. MAR02594, EC 2.3.1.21
   CoA + O-propanoylcarnitine -> L-carnitine + propanoyl-CoA  (cytosol)
   Genes: CPT1A or CPT1C or CPT1B
   Evidence: PMID 12133002, 4475632, 5810070 Closed in the default model.

50. MAR02602, EC 2.3.1.21
   CoA + dodecanoylcarnitine -> lauroyl-CoA + L-carnitine  (cytosol)
   Genes: CPT1A or CPT1C or CPT1B Closed in the default model.

51. MAR02605, EC 2.3.1.21
   CoA + tridecanoylcarnitine -> L-carnitine + tridecanoyl-CoA  (cytosol)
   Genes: CPT1A or CPT1C or CPT1B Closed in the default model.

52. MAR02608, EC 2.3.1.21
   CoA + tetradecanoylcarnitine -> L-carnitine + myristoyl-CoA  (cytosol)
   Genes: CPT1A or CPT1C or CPT1B Closed in the default model.

53. MAR02660, EC 2.3.1.21
   CoA + octadecenoylcarnitine(7) -> cis-vaccenoyl-CoA + L-carnitine  (cytosol)
   Genes: CPT1A or CPT1C or CPT1B Closed in the default model.

54. MAR02663, EC 2.3.1.21
   CoA + L-oleoylcarnitine -> L-carnitine + oleoyl-CoA  (cytosol)
   Genes: CPT1A or CPT1C or CPT1B
   Evidence: PMID 1735445, 1988962, 2355017, 6361812, 7892212 Closed in the default model.

55. MAR02675, EC 2.3.1.21
   CoA + nonadecanoylcarnitine -> L-carnitine + nonadecanoyl-CoA  (cytosol)
   Genes: CPT1A or CPT1C or CPT1B Closed in the default model.

56. MAR02755, EC 2.3.1.21
   arachidonyl-carnitine + CoA -> arachidonyl-CoA + L-carnitine  (cytosol)
   Genes: CPT1A or CPT1C or CPT1B
   Evidence: PMID 1735445, 1988962, 2355017, 6361812, 7892212 Closed in the default model.

Subsystem: Carnitine shuttle (cytosolic)